EMBL GEMs Desulfovibrio desulfuricans subsp desulfuricans DSM 642: Fatty Acid Metabolism
Organism: Desulfovibrio desulfuricans subsp desulfuricans DSM 642
6 reactions.
The model file names no subsystems; reactions are grouped by the subsystem or pathway that their identifiers have in BiGG, VMH, KEGG or MetaCyc, so a group may be only a fragment of its pathway.

1. FAO10
   ATP + 9 CoA + 7 FAD + 8 H2O + 8 NAD+ + Octadecenoate (n-C18:1) => 9 Acetyl-CoA + AMP + 7 FADH2 + 8 H+ + 8 NADH + Diphosphate  (cytosol)

2. FAO11
   ATP + 8 CoA + 6 FAD + 7 H2O + Hexadecenoate (n-C16:1) + 7 NAD+ => 8 Acetyl-CoA + AMP + 6 FADH2 + 7 H+ + 7 NADH + Diphosphate  (cytosol)

3. Fatty acid synthase  n C160, EC 2.3.1.85
   3 H+ + Malonyl-CoA + 2 NADPH + Tetradecanoate (n-C14:0) => CO2 + CoA + H2O + Hexadecanoate (n-C16:0) + 2 NADP+  (cytosol)

4. PLIPA1E160, EC 3.1.1.32
   H2O + Phosphatidylethanolamine (dihexadecanoyl, n-C16:0) => 2-Acyl-sn-glycero-3-phosphoethanolamine (n-C16:0) + H+ + Hexadecanoate (n-C16:0)  (cytosol)

5. PLIPA1E180, EC 3.1.1.32
   H2O + Phosphatidylethanolamine (dioctadecanoyl, n-C18:0) => 2-Acyl-sn-glycero-3-phosphoethanolamine (n-C18:0) + H+ + Octadecanoate (n-C18:0)  (cytosol)

6. Fatty acid oxidation (octadecanoate)
   ATP + 9 CoA + 8 FAD + 8 H2O + 8 NAD+ + Octadecanoate (n-C18:0) => 9 Acetyl-CoA + AMP + 8 FADH2 + 8 H+ + 8 NADH + Diphosphate  (cytosol)